One subsystem of Lactobacillus plantarum strain RI-513 (Tjmoutinho/Lactobacillus), a genome-scale metabolic model of Lactiplantibacillus plantarum: 7 reactions and 4 genes.
The model file names no subsystems; reactions are grouped by the subsystem or pathway that their identifiers have in BiGG, VMH, KEGG or MetaCyc, so a group may be only a fragment of its pathway.

reaction | equation | compartment | EC | gene rule | PMID
N6-Acetyl-LL-2,6-diaminoheptanedioate amidohydrolase | H2O + N-acetyl-LL-2,6-diaminopimelate <-> Acetate + LL-2,6-Diaminopimelate | cytosol | 3.5.1.47 | 1590_._382_._peg_._1316 | -
LL-2,6-Diaminoheptanedioate 2-epimerase | LL-2,6-Diaminopimelate <-> meso-2,6-Diaminopimelate | cytosol | 5.1.1.7 | 1590_._382_._peg_._1559 | -
meso-2,6-diaminoheptanedioate carboxy-lyase (L-lysine-forming) | H+ + meso-2,6-Diaminopimelate <-> CO2 + L-Lysine | cytosol | 4.1.1.20 | 1590_._382_._peg_._3058 | -
UDP-N-acetylmuramoyl-L-alanyl-D-glutamate:(L)-meso-2,6-diaminoheptanedioate gamma-ligase (ADP-forming) | ATP + meso-2,6-Diaminopimelate + UDP-N-acetylmuramoyl-L-alanyl-D-glutamate -> ADP + Phosphate + H+ + UDP-N-acetylmuramoyl-L-alanyl-D-gamma-glutamyl-meso-2-6-diaminopimelate | cytosol | 6.3.2.13 | - | -
UDP-N-acetylmuramoyl-L-alanyl-D-glutamyl-meso-2,6-diaminoheptanedioate:D-alanyl-D-alanine ligase(ADP-forming) | ATP + Ala-Ala + UDP-N-acetylmuramoyl-L-alanyl-D-gamma-glutamyl-meso-2-6-diaminopimelate -> ADP + Phosphate + H+ + UDP-N-acetylmuramoyl-L-alanyl-D-glutamyl-6-carboxy-L-lysyl-D-alanyl- D-alanine | cytosol | 6.3.2.10, 6.3.2.15 | - | -
rxn03012 | L-2-Amino-6-oxopimelate -> H2O + H+ + tetrahydrodipicolinate | cytosol | 3.5.99.- | - | -
Acetyl-CoA:L-2,3,4,5-tetrahydrodipicolinate N2-acetyltransferase | H2O + Acetyl-CoA + tetrahydrodipicolinate <-> CoA + L-2-Acetamido-6-oxopimelate | cytosol | 2.3.1.89 | 1590_._382_._peg_._1317 | -

Genes: 1590_._382_._peg_._1317, 1590_._382_._peg_._1559, 1590_._382_._peg_._1316, 1590_._382_._peg_._3058

Subsystem: Lysine biosynthesis